Aminoacyl-tRNA biosynthesis in Gardnerella vaginalis
Subsystem of 2702.147 (emmamglass/Gardnerella_Pangenome), a genome-scale metabolic model of Gardnerella vaginalis. It holds 19 reactions and 23 genes.
The model file names no subsystems; reactions are grouped by the subsystem or pathway that their identifiers have in BiGG, VMH, KEGG or MetaCyc, so a group may be only a fragment of its pathway.
Gene identifiers with a prefix, such as gva:HMPREF0424_0192, appear to be sequence matches in KEGG and can belong to other species.

- L-Valine + tRNA(Val) + ATP <=> AMP + L-Valyl-tRNA(Val) + PPi + H+ in the cytosol. L-Valine:tRNAVal ligase (AMP-forming) (EC 6.1.1.9), encoded by gva:HMPREF0424_0192.
- L-Lysine + tRNA(Lys) + ATP <=> L-Lysyl-tRNA + PPi + AMP in the cytosol. L-Lysine:tRNALys ligase (AMP-forming) (EC 6.1.1.6), encoded by gvg:HMPREF0421_20537 or mkn:MKAN_28120.
- L-Phenylalanine + tRNA(Phe) + ATP <=> L-Phenylalanyl-tRNA(Phe) + PPi + AMP + H+ in the cytosol. L-Phenylalanine:tRNA(Ala) ligase (AMP-forming) (EC 6.1.1.20), encoded by gva:HMPREF0424_0672 or gva:HMPREF0424_0671.
- Glycine + tRNA(Gly) + ATP <=> Glycyl-tRNA(Gly) + PPi + AMP + H+ in the cytosol. Glycine:tRNA(Gly) ligase (AMP-forming) (EC 6.1.1.14), encoded by gva:HMPREF0424_0454.
- L-Tyrosine + tRNA(Tyr) + ATP <=> L-Tyrosyl-tRNA(Tyr) + PPi + AMP + H+ in the cytosol. L-Tyrosine:tRNA(Tyr) ligase (AMP-forming) (EC 6.1.1.1), encoded by gva:HMPREF0424_0676.
- L-Leucine + tRNA(Leu) + ATP <=> L-Leucyl-tRNA + PPi + AMP + H+ in the cytosol. L-Leucine:tRNA(Leu) ligase (AMP-forming) (EC 6.1.1.4), encoded by gva:HMPREF0424_0944.
- L-Histidine + tRNA(His) + ATP <=> L-Histidyl-tRNA(His) + PPi + AMP + H+ in the cytosol. Histidyl-tRNA synthetase (EC 6.1.1.21), encoded by gva:HMPREF0424_0784.
- L-Isoleucine + tRNA(Ile) + ATP <=> L-Isoleucyl-tRNA(Ile) + PPi + AMP + H+ in the cytosol. Isoleucyl-tRNA synthetase (EC 6.1.1.5), encoded by gva:HMPREF0424_0433.
- tRNA(Cys) + ATP + L-Cysteine <=> L-Cysteinyl-tRNA(Cys) + PPi + AMP + H+ in the cytosol. L-Cysteine:tRNA(Cys) ligase (AMP-forming) (EC 6.1.1.16), encoded by gva:HMPREF0424_0329.
- tRNA(Asp) + ATP + L-Aspartate <=> L-Aspartyl-tRNA(Asp) + PPi + AMP + H+ in the cytosol. Aspartyl-tRNA synthetase (EC 6.1.1.12, 6.1.1.23), encoded by gva:HMPREF0424_0785.
- L-Tryptophan + tRNA(Trp) + ATP <=> L-Tryptophanyl-tRNA(Trp) + PPi + AMP + H+ in the cytosol. L-Tryptophan -tRNA(Trp) ligase (AMP-forming) (EC 6.1.1.2), encoded by gva:HMPREF0424_0020.
- tRNA(Ala) + ATP + L-Alanine <=> L-Alanyl-tRNA + PPi + AMP + H+ in the cytosol. Alanine---Trna Ligase (EC 6.1.1.7), encoded by gva:HMPREF0424_0375.
- tRNA(Pro) + ATP + L-Proline <=> L-Prolyl-tRNA(Pro) + PPi + AMP + 2 H+ in the cytosol. L-Proline:tRNA(Pro) ligase (AMP-forming) (EC 6.1.1.15), encoded by gvh:HMPREF9231_0633.
- tRNA(Ser) + ATP + L-Serine <=> L-Seryl-tRNA(Ser) + PPi + AMP + 2 H+ in the cytosol. L-Serine:tRNA(Ser) ligase (AMP-forming) (EC 6.1.1.11), encoded by gvg:HMPREF0421_20415.
- tRNA(Arg) + ATP + L-Arginine <=> L-Arginyl-tRNA + PPi + AMP + H+ in the cytosol. Arginyl-tRNA synthetase (EC 6.1.1.19), encoded by gvg:HMPREF0421_21318.
- tRNA(Met) + ATP + L-Methionine <=> PPi + AMP + H+ + L-Methionyl-tRNA in the cytosol. L-Methionine:tRNAMet ligase (AMP-forming) (EC 6.1.1.10), encoded by gva:HMPREF0424_1256.
- tRNA(Thr) + ATP + L-Threonine <=> L-Threonyl-tRNA(Thr) + PPi + AMP + 2 H+ in the cytosol. L-Threonine:tRNA(Thr) ligase (AMP-forming) (EC 6.1.1.3), encoded by gvg:HMPREF0421_20690.
- Glu-tRNA(Gln) + H2O + ATP + L-Glutamine <=> Gln-tRNA(Gln) + ADP + Phosphate + L-Glutamate + H+ in the cytosol. Glu-Trna(Gln):L-Glutamine Amido-Ligase(Adp-Forming) (EC 6.3.5.7), encoded by gvg:HMPREF0421_20065 or gvg:HMPREF0421_20064 or gvg:HMPREF0421_20063 or nac:AQV86_03005.
- Asn-tRNA(Asn) + ADP + Phosphate + L-Glutamate + 2 H+ <=> Asp-tRNA(Asn) + H2O + ATP + L-Glutamine in the cytosol. Asp-tRNA(Asn):L-glutamine amido-ligase (ADP-forming) (EC 6.3.5.6), encoded by gvg:HMPREF0421_20065 or gvg:HMPREF0421_20064 or gvg:HMPREF0421_20063 or nac:AQV86_03005.